# Microbial metabolism in diverse environments - Neptunomonas japonica (part 2 of 2)
KEGG pathway njp01120
Organism: Neptunomonas japonica (Prokaryotes > Bacteria > other Gammaproteobacteria > Neptunomonas)
Derived from the reference map by orthology, which does not show that the pathway is active here.
Only part of this genome's gene assignments is listed here.

Further reactions:
(S)-Malate <=> Pyruvate + CO2. (S)-Malate + NADP+ <=> Pyruvate + CO2 + NADPH + H+ (R00216, EC 1.1.1.40). Catalysed by malate dehydrogenase (oxaloacetate-decarboxylating)(NADP+): maeB (NEJAP_0352).
Sulfate <=> Adenylyl sulfate. ATP + Sulfate <=> Diphosphate + Adenylyl sulfate (R00529, EC 2.7.7.4). Catalysed by sulfate adenylyltransferase subunit 1: cysNC (NEJAP_1029); sulfate adenylyltransferase subunit 2: cysD (NEJAP_1030).
3'-Phosphoadenylyl sulfate <=> Sulfite. Thioredoxin + 3'-Phosphoadenylyl sulfate <=> Thioredoxin disulfide + Sulfite + Adenosine 3',5'-bisphosphate (R02021, EC 1.8.4.8). Catalysed by phosphoadenosine phosphosulfate reductase: cysH (NEJAP_1034).
Sulfite <=> Hydrogen sulfide. Hydrogen sulfide + 3 NADP+ + 3 H2O <=> Sulfite + 3 NADPH + 3 H+ (R00858, EC 1.8.1.2). Catalysed by sulfite reductase (NADPH) hemoprotein beta-component: cysI (NEJAP_1032).
Nitrite <=> Ammonia. Ammonia + 3 NADP+ + 2 H2O <=> Nitrite + 3 NADPH + 3 H+ (R00789, EC 1.7.1.4). Catalysed by nitrite reductase [NAD(P)H] large subunit: NEJAP_1214.
Thiosulfate <=> Sulfate. Thiosulfate + 5 H2O + 8 Ferricytochrome c <=> 2 Sulfate + 8 Ferrocytochrome c + 10 H+ (R10151). Catalysed by L-cysteine S-thiosulfotransferase: soxA1 (NEJAP_2234); L-cysteine S-thiosulfotransferase: soxX (NEJAP_2237); S-sulfosulfanyl-L-cysteine sulfohydrolase: soxB1 (NEJAP_2232); sulfane dehydrogenase subunit SoxC: soxC (NEJAP_2239); sulfur-oxidizing protein SoxY: NEJAP_2236; sulfur-oxidizing protein SoxZ: soxZ (NEJAP_2235); S-disulfanyl-L-cysteine oxidoreductase SoxD: NEJAP_2238.
Acetaldehyde <=> Acetate. Acetaldehyde + NAD+ + H2O <=> Acetate + NADH + H+ (R00710, EC 1.2.1.3). Catalysed by aldehyde dehydrogenase (NAD+): NEJAP_1805, NEJAP_2452.
Acetaldehyde <=> Acetate. Acetaldehyde + NADP+ + H2O <=> Acetate + NADPH + H+ (R00711, EC 1.2.1.-). Catalysed by aldehyde dehydrogenase: NEJAP_0090.
Glycolate <=> Glyoxylate. Glycolate + NADP+ <=> Glyoxylate + NADPH + H+ (R00465, EC 1.1.1.79). Catalysed by glyoxylate/hydroxypyruvate reductase: ghrA.
Glycolate <=> Glyoxylate. Glycolate + Oxygen <=> Glyoxylate + Hydrogen peroxide (R00475, EC 1.1.3.15). Catalysed by glycolate dehydrogenase FAD-linked subunit: NEJAP_2325, NEJAP_2494; glycolate dehydrogenase FAD-binding subunit: NEJAP_2326, NEJAP_2493; glycolate dehydrogenase iron-sulfur subunit: NEJAP_2327, NEJAP_2492.
Glycolate <=> Glyoxylate. Glycolate + Acceptor <=> Glyoxylate + Reduced acceptor (R00476, EC 1.1.99.14). Catalysed by glycolate dehydrogenase FAD-linked subunit: NEJAP_2325, NEJAP_2494; glycolate dehydrogenase FAD-binding subunit: NEJAP_2326, NEJAP_2493; glycolate dehydrogenase iron-sulfur subunit: NEJAP_2327, NEJAP_2492.
Glycolate <=> Glyoxylate. Glycolate + NAD+ <=> Glyoxylate + NADH + H+ (R00717, EC 1.1.1.29). Catalysed by glycerate dehydrogenase: hprA.
Fumarate + Acetoacetate <=> 4-Fumarylacetoacetate. Acetoacetate + Fumarate <=> 4-Fumarylacetoacetate + H2O (R01364, EC 3.7.1.2). Catalysed by fumarylacetoacetase: fahA (NEJAP_1985).
(S)-Malate <=> Glyoxylate. (S)-Malate + CoA <=> Acetyl-CoA + H2O + Glyoxylate (R00472, EC 2.3.3.9). Catalysed by malate synthase: aceB (NEJAP_0326).
Pyruvate <=> Phosphoenolpyruvate. ATP + Pyruvate <=> ADP + Phosphoenolpyruvate (R00200, EC 2.7.1.40). Catalysed by pyruvate kinase: pyk (NEJAP_3500).
Phosphonoacetaldehyde <=> Acetaldehyde. Phosphonoacetaldehyde + H2O <=> Acetaldehyde + Orthophosphate (R00747, EC 3.11.1.1). Catalysed by phosphonoacetaldehyde hydrolase: phnX (NEJAP_1857).
Pyruvate <=> Acetyl-CoA. Pyruvate + CoA + NAD+ <=> Acetyl-CoA + CO2 + NADH + H+ (R00209, EC 1.2.1.104). Catalysed by pyruvate dehydrogenase E1 component: aceE (NEJAP_0901); dihydrolipoyl dehydrogenase: lpd (NEJAP_2385); pyruvate dehydrogenase E2 component (dihydrolipoyllysine-residue acetyltransferase): NEJAP_0902.
Pyruvate + Succinate semialdehyde <=> 2,4-Dihydroxyhept-2-enedioate. Succinate semialdehyde + Pyruvate <=> 2,4-Dihydroxyhept-2-enedioate (R01647, EC 4.1.2.52). Catalysed by 4-hydroxy-2-oxoheptanedioate aldolase: hpaI (NEJAP_1968).
Succinate semialdehyde <=> Succinate. Succinate semialdehyde + NAD+ + H2O <=> Succinate + NADH + H+ (R00713, EC 1.2.1.16). Catalysed by succinate-semialdehyde dehydrogenase / glutarate-semialdehyde dehydrogenase: NEJAP_0647, NEJAP_1601, NEJAP_1959, NEJAP_2078.
Succinate semialdehyde <=> Succinate. Succinate semialdehyde + NADP+ + H2O <=> Succinate + NADPH + H+ (R00714, EC 1.2.1.16, 1.2.1.79). Catalysed by succinate-semialdehyde dehydrogenase / glutarate-semialdehyde dehydrogenase: NEJAP_0647, NEJAP_1601, NEJAP_1959, NEJAP_2078.
(S)-3-Hydroxybutanoyl-CoA <=> Acetoacetyl-CoA. (S)-3-Hydroxybutanoyl-CoA + NADP+ <=> Acetoacetyl-CoA + NADPH + H+ (R01976, EC 1.1.1.157). Catalysed by 3-hydroxybutyryl-CoA dehydrogenase: paaH.
L-Glutamate <=> L-Glutamine. 2 L-Glutamate + NADP+ <=> L-Glutamine + 2-Oxoglutarate + NADPH + H+ (R00114, EC 1.4.1.13). Catalysed by glutamate synthase (NADPH) large chain: gltB; glutamate synthase (NADPH) small chain: gltD.
L-Glutamate <=> 2-Oxoglutarate. L-Glutamate + NAD+ + H2O <=> 2-Oxoglutarate + Ammonia + NADH + H+ (R00243, EC 1.4.1.2). Catalysed by glutamate dehydrogenase: NEJAP_0029, NEJAP_1918.
2-Oxoglutarate <=> Succinyl-CoA. 2-Oxoglutarate + CoA + NAD+ <=> Succinyl-CoA + CO2 + NADH + H+ (R08549, EC 1.2.1.105). Catalysed by 2-oxoglutarate dehydrogenase E1 component: sucA (NEJAP_2387); dihydrolipoyl dehydrogenase: lpd; 2-oxoglutarate dehydrogenase E2 component (dihydrolipoamide succinyltransferase): sucB (NEJAP_2386).
4-Aminobutanoate <=> Succinate semialdehyde. 4-Aminobutanoate + 2-Oxoglutarate <=> Succinate semialdehyde + L-Glutamate (R01648, EC 2.6.1.19). Catalysed by 4-aminobutyrate aminotransferase / (S)-3-amino-2-methylpropionate transaminase / 5-aminovalerate transaminase: gabT.
4-Aminobutanoate <=> Succinate semialdehyde. 4-Aminobutanoate + Pyruvate <=> Succinate semialdehyde + L-Alanine (R10178, EC 2.6.1.96). Catalysed by 4-aminobutyrate---pyruvate transaminase: NEJAP_0648.
L-Glutamate <=> L-Glutamyl-tRNA(Glu). tRNA(Glu) + L-Glutamate + ATP <=> L-Glutamyl-tRNA(Glu) + Diphosphate + AMP (R05578, EC 6.1.1.17). Catalysed by glutamyl-tRNA synthetase: gltX (NEJAP_1218).
L-Glutamyl-tRNA(Glu) <=> (S)-4-Amino-5-oxopentanoate. L-Glutamyl-tRNA(Glu) + NADPH + H+ <=> (S)-4-Amino-5-oxopentanoate + tRNA(Glu) + NADP+ (R04109, EC 1.2.1.70). Catalysed by glutamyl-tRNA reductase: hemA (NEJAP_3227).
(S)-4-Amino-5-oxopentanoate <=> 5-Aminolevulinate. 5-Aminolevulinate <=> (S)-4-Amino-5-oxopentanoate (R02272, EC 5.4.3.8). Catalysed by glutamate-1-semialdehyde 2,1-aminomutase: hemL (NEJAP_3590).
5-Aminolevulinate <=> Porphobilinogen. 2 5-Aminolevulinate <=> Porphobilinogen + 2 H2O (R00036, EC 4.2.1.24). Catalysed by porphobilinogen synthase: hemB (NEJAP_0174).
Porphobilinogen <=> Hydroxymethylbilane. 4 Porphobilinogen + H2O <=> Hydroxymethylbilane + 4 Ammonia (R00084, EC 2.5.1.61). Catalysed by hydroxymethylbilane synthase: hemC (NEJAP_3462).
Hydroxymethylbilane <=> Uroporphyrinogen III. Hydroxymethylbilane <=> Uroporphyrinogen III + H2O (R03165, EC 4.2.1.75). Catalysed by uroporphyrinogen-III synthase: hemD (NEJAP_3463).
Uroporphyrinogen III <=> Precorrin 2. 2 S-Adenosyl-L-methionine + Uroporphyrinogen III <=> 2 S-Adenosyl-L-homocysteine + Precorrin 2 (R03194, EC 2.1.1.107). Catalysed by uroporphyrin-III C-methyltransferase / precorrin-2 dehydrogenase / sirohydrochlorin ferrochelatase: cysG (NEJAP_1035); uroporphyrin-III C-methyltransferase: hemX (NEJAP_3464).
Precorrin 2 <=> Sirohydrochlorin. Precorrin 2 + NAD+ <=> Sirohydrochlorin + NADH + H+ (R03947, EC 1.3.1.76). Catalysed by uroporphyrin-III C-methyltransferase / precorrin-2 dehydrogenase / sirohydrochlorin ferrochelatase: cysG.
Isocitrate <=> Glyoxylate. Isocitrate <=> Succinate + Glyoxylate (R00479, EC 4.1.3.1). Catalysed by isocitrate/methylisocitrate lyase: aceA.
3-Phospho-D-glycerate <=> 3-Phosphonooxypyruvate. 3-Phospho-D-glycerate + NAD+ <=> 3-Phosphonooxypyruvate + NADH + H+ (R01513, EC 1.1.1.95). Catalysed by D-3-phosphoglycerate dehydrogenase / 2-oxoglutarate reductase: serA (NEJAP_0330).
D-Ribose 5-phosphate <=> 5-Phospho-alpha-D-ribose 1-diphosphate. ATP + D-Ribose 5-phosphate <=> AMP + 5-Phospho-alpha-D-ribose 1-diphosphate (R01049, EC 2.7.6.1). Catalysed by ribose-phosphate pyrophosphokinase: NEJAP_2699, NEJAP_3230.
Glutaconyl-1-CoA <=> Crotonoyl-CoA. Glutaconyl-1-CoA <=> Crotonoyl-CoA + CO2 (R03028, EC 1.3.8.6, 7.2.4.5). Catalysed by carboxybiotin decarboxylase: oadB (NEJAP_0658).
D-Lysine <=> 6-Amino-2-oxohexanoate. D-Lysine + 2-Oxo acid <=> 6-Amino-2-oxohexanoate + D-Amino acid (R02851, EC 2.6.1.21). Catalysed by D-alanine transaminase: NEJAP_0312, NEJAP_0509.
L-Serine <=> O-Acetyl-L-serine. L-Serine + Acetyl-CoA <=> O-Acetyl-L-serine + CoA (R00586, EC 2.3.1.30). Catalysed by serine O-acetyltransferase: cysE (NEJAP_0458), NEJAP_0910.
Hydrogen sulfide + O-Acetyl-L-serine <=> Acetate + L-Cysteine. O-Acetyl-L-serine + Hydrogen sulfide <=> L-Cysteine + Acetate (R00897, EC 2.5.1.47). Catalysed by cysteine synthase: NEJAP_1002, NEJAP_3352.
L-Serine <=> 5,10-Methylenetetrahydromethanopterin. L-Serine + 5,6,7,8-Tetrahydromethanopterin <=> 5,10-Methylenetetrahydromethanopterin + Glycine + H2O (R09099, EC 2.1.2.1). Catalysed by glycine hydroxymethyltransferase: NEJAP_0386, NEJAP_0601, NEJAP_2660.
2-Phospho-D-glycerate <=> 3-Phospho-D-glycerate (R01518, EC 5.4.2.12). Catalysed by 2,3-bisphosphoglycerate-independent phosphoglycerate mutase: gpmI (NEJAP_3315).
alpha-D-Glucose 6-phosphate <=> beta-D-Fructose 6-phosphate (R02740, EC 5.3.1.9). Catalysed by glucose-6-phosphate isomerase: pgi.
4-Maleylacetoacetate <=> 4-Fumarylacetoacetate (R03181, EC 5.2.1.2). Catalysed by maleylacetoacetate isomerase: nagL (NEJAP_1767).
4-Hydroxybenzoate <=> Phenol. 4-Hydroxybenzoate <=> Phenol + CO2 (R01238, EC 4.1.1.61). Catalysed by flavin prenyltransferase: ubiX (NEJAP_2885).
Formate <=> CO2. Formate + NAD+ <=> H+ + CO2 + NADH (R00519, EC 1.17.1.9). Catalysed by formate dehydrogenase major subunit: NEJAP_1866; formate dehydrogenase subunit delta: fdsD (NEJAP_1868); formate dehydrogenase subunit gamma: NEJAP_1864.
2,3-Dihydroxytoluene <=> 2-Hydroxy-6-keto-2,4-heptadienoate. 2,3-Dihydroxytoluene + Oxygen <=> 2-Hydroxy-6-keto-2,4-heptadienoate (R04089, EC 1.13.11.2). Catalysed by catechol 2,3-dioxygenase: dmpB.
Methylamine <=> Formaldehyde. Methylamine + H2O + 2 Amicyanin <=> Formaldehyde + Ammonia + 2 Reduced amicyanin + 2 H+ (R00606, EC 1.4.9.1). Catalysed by quinohemoprotein amine dehydrogenase: peaA (NEJAP_2487).
Formaldehyde <=> Formate. Formaldehyde + NAD+ + H2O <=> Formate + NADH + H+ (R00604, EC 1.2.1.46). Catalysed by glutathione-independent formaldehyde dehydrogenase: fdhA (NEJAP_1230).
S-(Hydroxymethyl)glutathione <=> S-Formylglutathione. S-(Hydroxymethyl)glutathione + NAD+ <=> S-Formylglutathione + NADH + H+ (R06983, EC 1.1.1.284). Catalysed by S-(hydroxymethyl)glutathione dehydrogenase / alcohol dehydrogenase: frmA (NEJAP_1910).
S-Formylglutathione <=> Formate. S-Formylglutathione + H2O <=> Formate + Glutathione (R00527, EC 3.1.2.12). Catalysed by S-formylglutathione hydrolase: frmB (NEJAP_1909).
Toluene <=> o-Cresol. Toluene + Oxygen + NADH + H+ <=> o-Cresol + NAD+ + H2O (R03560, EC 1.14.13.243). Catalysed by phenol/toluene 2-monooxygenase (NADH) P3/A3: dmpN; phenol/toluene 2-monooxygenase (NADH) P1/A1: dmpL; phenol/toluene 2-monooxygenase (NADH) P2/A2: dmpM; phenol/toluene 2-monooxygenase (NADH) P4/A4: dmpO; phenol/toluene 2-monooxygenase (NADH) P5/A5: dmpP; phenol/toluene 2-monooxygenase (NADH) P0/A0: dmpK.
o-Cresol <=> 2,3-Dihydroxytoluene. o-Cresol + Oxygen + NADH + H+ <=> 2,3-Dihydroxytoluene + NAD+ + H2O (R03608, EC 1.14.13.243). Catalysed by phenol/toluene 2-monooxygenase (NADH) P3/A3: dmpN; phenol/toluene 2-monooxygenase (NADH) P1/A1: dmpL; phenol/toluene 2-monooxygenase (NADH) P2/A2: dmpM; phenol/toluene 2-monooxygenase (NADH) P4/A4: dmpO; phenol/toluene 2-monooxygenase (NADH) P5/A5: dmpP; phenol/toluene 2-monooxygenase (NADH) P0/A0: dmpK.
L-Aspartate 4-semialdehyde <=> (2S,4S)-4-Hydroxy-2,3,4,5-tetrahydrodipicolinate. L-Aspartate 4-semialdehyde + Pyruvate <=> (2S,4S)-4-Hydroxy-2,3,4,5-tetrahydrodipicolinate + H2O (R10147, EC 4.3.3.7). Catalysed by 4-hydroxy-tetrahydrodipicolinate synthase: dapA (NEJAP_2094).
Ectoine <=> 5-Hydroxyectoine. Ectoine + 2-Oxoglutarate + Oxygen <=> 5-Hydroxyectoine + Succinate + CO2 (R08050, EC 1.14.11.55). Catalysed by ectoine hydroxylase: ectD (NEJAP_1907).
2-Oxohept-3-enedioate <=> 2,4-Dihydroxyhept-2-enedioate. 2-Oxohept-3-enedioate + H2O <=> 2,4-Dihydroxyhept-2-enedioate (R04132, EC 4.2.1.-). Catalysed by 2-oxo-hept-3-ene-1,7-dioate hydratase: hpaH (NEJAP_1969).
3-Hydroxypimeloyl-CoA <=> 3-Oxopimeloyl-CoA. 3-Hydroxypimeloyl-CoA + NAD+ <=> 3-Oxopimeloyl-CoA + NADH + H+ (R05305, EC 1.1.1.35). Catalysed by 3-hydroxyacyl-CoA dehydrogenase / enoyl-CoA hydratase / 3-hydroxybutyryl-CoA epimerase / enoyl-CoA isomerase: fadB.
3-Oxopimeloyl-CoA <=> Glutaryl-CoA. 3-Oxopimeloyl-CoA + CoA <=> Glutaryl-CoA + Acetyl-CoA (R05586, EC 2.3.1.16). Catalysed by acetyl-CoA acyltransferase: NEJAP_3183.
Xanthine <=> Urate. Xanthine + NAD+ + H2O <=> Urate + NADH + H+ (R02103, EC 1.17.1.4). Catalysed by xanthine dehydrogenase small subunit: xdhA (NEJAP_1317); xanthine dehydrogenase large subunit: xdhB (NEJAP_1316).
5-Hydroxyisourate <=> 5-Hydroxy-2-oxo-4-ureido-2,5-dihydro-1H-imidazole-5-carboxylate. 5-Hydroxyisourate + H2O <=> 5-Hydroxy-2-oxo-4-ureido-2,5-dihydro-1H-imidazole-5-carboxylate (R06601, EC 3.5.2.17). Catalysed by 5-hydroxyisourate hydrolase: uraH (NEJAP_1298).
(S)-Allantoin <=> Allantoate. (S)-Allantoin + H2O <=> Allantoate (R02425, EC 3.5.2.5). Catalysed by allantoinase: NEJAP_1297.
Allantoate <=> (S)-Ureidoglycolate + Urea. Allantoate + H2O <=> (S)-Ureidoglycolate + Urea (R02422, EC 3.5.3.4). Catalysed by allantoicase: alc (NEJAP_1295).
Urea <=> HCO3- + Ammonia. Urea + 2 H2O <=> HCO3- + 2 Ammonia (R13420, EC 3.5.1.5). Catalysed by urease subunit alpha: ureC (NEJAP_0420); urease subunit beta: ureB (NEJAP_0419); urease subunit gamma: ureA (NEJAP_0418).
Ammonia <=> L-Glutamine. ATP + L-Glutamate + Ammonia <=> ADP + Orthophosphate + L-Glutamine (R00253, EC 6.3.1.2). Catalysed by glutamine synthetase: NEJAP_0623, NEJAP_0632, NEJAP_1815, NEJAP_3323.
Acrylic acid <=> Acrylamide. Acrylic acid + Ammonia <=> Acrylamide + H2O (R05551, EC 3.5.1.4). Catalysed by amidase: NEJAP_0113.
3'-Phosphoadenylyl sulfate <=> Adenylyl sulfate. 3'-Phosphoadenylyl sulfate + H2O <=> Adenylyl sulfate + Orthophosphate (R00508, EC 3.1.3.7). Catalysed by 3'(2'), 5'-bisphosphate nucleotidase: cysQ (NEJAP_2306).
Sulfite <=> Sulfate. Sulfite + Quinone + H2O <=> Sulfate + Hydroquinone (R11487, EC 1.8.5.6). Catalysed by sulfite dehydrogenase (quinone) subunit SoeA: NEJAP_1598; sulfite dehydrogenase (quinone) subunit SoeB: dsmB (NEJAP_1599); sulfite dehydrogenase (quinone) subunit SoeC: dsmC (NEJAP_1600).
O-Succinyl-L-homoserine + Hydrogen sulfide <=> L-Homocysteine + Succinate (R01288, EC 2.5.1.48, 2.5.1.-). Catalysed by cystathionine gamma-synthase: metB (NEJAP_1184); O-succinylhomoserine sulfhydrylase: metZ (NEJAP_1484).
Hydrogen sulfide <=> Polysulfide. n Hydrogen sulfide + n Quinone <=> Polysulfide + n Hydroquinone (R10152, EC 1.8.5.4). Catalysed by sulfide:quinone oxidoreductase: NEJAP_0108.
Thiosulfate <=> Sulfite. Thiosulfate + Cyanide ion <=> Sulfite + Thiocyanate (R01931, EC 2.8.1.1). Catalysed by thiosulfate/3-mercaptopyruvate sulfurtransferase: NEJAP_0998, NEJAP_3071; thiosulfate sulfurtransferase: glpE (NEJAP_0774).
D-Glucose 1-phosphate <=> UDP-glucose. UTP + D-Glucose 1-phosphate <=> Diphosphate + UDP-glucose (R00289, EC 2.7.7.9). Catalysed by UTP--glucose-1-phosphate uridylyltransferase: galU (NEJAP_0925).
UDP-glucose <=> UDP-glucuronate. UDP-glucose + H2O + 2 NAD+ <=> UDP-glucuronate + 2 NADH + 2 H+ (R00286, EC 1.1.1.22). Catalysed by UDPglucose 6-dehydrogenase: NEJAP_0906, NEJAP_0923.
O-Phospho-L-serine <=> L-Serine. O-Phospho-L-serine + H2O <=> L-Serine + Orthophosphate (R00582, EC 3.1.3.3). Catalysed by phosphoserine phosphatase: serB (NEJAP_3235); phosphoserine / homoserine phosphotransferase: thrH (NEJAP_1636).
Ethanol <=> Acetaldehyde. Ethanol + NAD+ <=> Acetaldehyde + NADH + H+ (R00754, EC 1.1.1.1). Catalysed by S-(hydroxymethyl)glutathione dehydrogenase / alcohol dehydrogenase: frmA.
D-Fructose 1-phosphate <=> Glycerone phosphate. D-Fructose 1-phosphate <=> Glycerone phosphate + D-Glyceraldehyde (R02568, EC 4.1.2.13). Catalysed by fructose-bisphosphate aldolase, class II: fbaA.
D-Glucose 1-phosphate <=> alpha-D-Glucose 6-phosphate (R00959, EC 5.4.2.2). Catalysed by phosphomannomutase / phosphoglucomutase: pmm-pgm (NEJAP_3309).
Butanal <=> Butanoyl-CoA. Butanal + CoA + NAD+ <=> Butanoyl-CoA + NADH + H+ (R01172, EC 1.2.1.10, 1.2.1.87). Catalysed by acetaldehyde/propanal dehydrogenase: mhpF.
Butanoyl-CoA <=> Crotonoyl-CoA. Butanoyl-CoA + NAD+ <=> Crotonoyl-CoA + NADH + H+ (R01171, EC 1.3.1.44). Catalysed by enoyl-[acyl-carrier protein] reductase / trans-2-enoyl-CoA reductase (NAD+): fabV (NEJAP_1794).
Benzoyl phosphate <=> Benzoate. Benzoyl phosphate + H2O <=> Benzoate + Orthophosphate (R01421, EC 3.6.1.7). Catalysed by acylphosphatase: acyP (NEJAP_1997).
Pyridoxamine <=> Pyridoxal. Pyridoxamine + H2O + Oxygen <=> Pyridoxal + Ammonia + Hydrogen peroxide (R01710, EC 1.4.3.5). Catalysed by pyridoxamine 5'-phosphate oxidase: pdxH (NEJAP_3117).
Pyridoxine <=> Pyridoxal. Pyridoxine + Oxygen <=> Pyridoxal + Hydrogen peroxide (R01711, EC 1.4.3.5). Catalysed by pyridoxamine 5'-phosphate oxidase: pdxH.
L-Homoserine <=> O-Phospho-L-homoserine. ATP + L-Homoserine <=> ADP + O-Phospho-L-homoserine (R01771, EC 2.7.1.39). Catalysed by phosphoserine / homoserine phosphotransferase: thrH; homoserine kinase type II: thrB2 (NEJAP_3642).
O-Phospho-L-homoserine <=> L-Threonine. O-Phospho-L-homoserine + H2O <=> L-Threonine + Orthophosphate (R01466, EC 4.2.3.1). Catalysed by threonine synthase: thrC (NEJAP_0486).
L-Homoserine <=> L-Aspartate 4-semialdehyde. L-Homoserine + NAD+ <=> L-Aspartate 4-semialdehyde + NADH + H+ (R01773, EC 1.1.1.3). Catalysed by homoserine dehydrogenase: NEJAP_0485.
L-Homoserine <=> L-Aspartate 4-semialdehyde. L-Homoserine + NADP+ <=> L-Aspartate 4-semialdehyde + NADPH + H+ (R01775, EC 1.1.1.3). Catalysed by homoserine dehydrogenase: NEJAP_0485.
L-Homoserine <=> O-Succinyl-L-homoserine. Succinyl-CoA + L-Homoserine <=> CoA + O-Succinyl-L-homoserine (R01777, EC 2.3.1.46). Catalysed by homoserine O-acetyltransferase/O-succinyltransferase: metX (NEJAP_0275); homoserine O-succinyltransferase/O-acetyltransferase: metA (NEJAP_1570).
2,4-Diketo-3-deoxy-L-fuconate <=> (S)-Lactate. 2,4-Diketo-3-deoxy-L-fuconate + H2O <=> (S)-Lactate + Pyruvate (R10691, EC 3.7.1.26). Catalysed by 2,4-didehydro-3-deoxy-L-rhamnonate hydrolase: NEJAP_1741.
N-Succinyl-LL-2,6-diaminoheptanedioate <=> LL-2,6-Diaminoheptanedioate. N-Succinyl-LL-2,6-diaminoheptanedioate + H2O <=> Succinate + LL-2,6-Diaminoheptanedioate (R02734, EC 3.5.1.18). Catalysed by succinyl-diaminopimelate desuccinylase: dapE (NEJAP_3131).
LL-2,6-Diaminoheptanedioate <=> meso-2,6-Diaminoheptanedioate (R02735, EC 5.1.1.7). Catalysed by diaminopimelate epimerase: dapF (NEJAP_0267).
meso-2,6-Diaminoheptanedioate <=> L-Lysine. meso-2,6-Diaminoheptanedioate <=> L-Lysine + CO2 (R00451, EC 4.1.1.20). Catalysed by diaminopimelate decarboxylase: NEJAP_0010, NEJAP_0266, NEJAP_0816.
2-Carboxy-2,5-dihydro-5-oxofuran-2-acetate <=> 2-Oxo-2,3-dihydrofuran-5-acetate. 2-Carboxy-2,5-dihydro-5-oxofuran-2-acetate <=> 2-Oxo-2,3-dihydrofuran-5-acetate + CO2 (R03470, EC 4.1.1.44). Catalysed by 4-carboxymuconolactone decarboxylase: NEJAP_2107, NEJAP_2686.
3-Hydroxy-3-(4-methylpent-3-en-1-yl)glutaryl-CoA <=> 7-Methyl-3-oxo-6-octenoyl-CoA. 3-Hydroxy-3-(4-methylpent-3-en-1-yl)glutaryl-CoA <=> 7-Methyl-3-oxo-6-octenoyl-CoA + Acetate (R08090, EC 4.1.3.4). Catalysed by hydroxymethylglutaryl-CoA lyase: hmgL (NEJAP_1690).
7-Methyl-3-oxo-6-octenoyl-CoA <=> 5-Methylhex-4-enoyl-CoA + Acetyl-CoA. 7-Methyl-3-oxo-6-octenoyl-CoA + CoA <=> 5-Methylhex-4-enoyl-CoA + Acetyl-CoA (R08091, EC 2.3.1.16). Catalysed by acetyl-CoA acyltransferase: NEJAP_3183.
(2E)-5-Methylhexa-2,4-dienoyl-CoA <=> 3-Hydroxy-5-methylhex-4-enoyl-CoA. (2E)-5-Methylhexa-2,4-dienoyl-CoA + H2O <=> 3-Hydroxy-5-methylhex-4-enoyl-CoA (R08093, EC 4.2.1.17). Catalysed by enoyl-CoA hydratase: NEJAP_1749; 3-hydroxyacyl-CoA dehydrogenase / enoyl-CoA hydratase / 3-hydroxybutyryl-CoA epimerase / enoyl-CoA isomerase: fadB.
3-Hydroxy-5-methylhex-4-enoyl-CoA <=> 5-Methyl-3-oxo-4-hexenoyl-CoA. 3-Hydroxy-5-methylhex-4-enoyl-CoA + NAD+ <=> 5-Methyl-3-oxo-4-hexenoyl-CoA + NADH + H+ (R08094, EC 1.1.1.35). Catalysed by 3-hydroxyacyl-CoA dehydrogenase / enoyl-CoA hydratase / 3-hydroxybutyryl-CoA epimerase / enoyl-CoA isomerase: fadB.
5-Methyl-3-oxo-4-hexenoyl-CoA <=> 3-Methylcrotonyl-CoA. 5-Methyl-3-oxo-4-hexenoyl-CoA + CoA <=> 3-Methylcrotonyl-CoA + Acetyl-CoA (R08095, EC 2.3.1.16). Catalysed by acetyl-CoA acyltransferase: NEJAP_3183.
O-Phospho-L-serine <=> 3-Phosphonooxypyruvate. O-Phospho-L-serine + 2-Oxoglutarate <=> 3-Phosphonooxypyruvate + L-Glutamate (R04173, EC 2.6.1.52). Catalysed by phosphoserine aminotransferase: serC (NEJAP_0884).
2,3,4,5-Tetrahydrodipicolinate <=> (2S,4S)-4-Hydroxy-2,3,4,5-tetrahydrodipicolinate. 2,3,4,5-Tetrahydrodipicolinate + NAD+ + H2O <=> (2S,4S)-4-Hydroxy-2,3,4,5-tetrahydrodipicolinate + NADH + H+ (R04198, EC 1.17.1.8). Catalysed by 4-hydroxy-tetrahydrodipicolinate reductase: dapB (NEJAP_0459).
2,3,4,5-Tetrahydrodipicolinate <=> (2S,4S)-4-Hydroxy-2,3,4,5-tetrahydrodipicolinate. 2,3,4,5-Tetrahydrodipicolinate + NADP+ + H2O <=> (2S,4S)-4-Hydroxy-2,3,4,5-tetrahydrodipicolinate + NADPH + H+ (R04199, EC 1.17.1.8). Catalysed by 4-hydroxy-tetrahydrodipicolinate reductase: dapB.
2,3,4,5-Tetrahydrodipicolinate <=> N-Succinyl-2-L-amino-6-oxoheptanedioate. Succinyl-CoA + 2,3,4,5-Tetrahydrodipicolinate + H2O <=> CoA + N-Succinyl-2-L-amino-6-oxoheptanedioate (R04365, EC 2.3.1.117). Catalysed by 2,3,4,5-tetrahydropyridine-2,6-dicarboxylate N-succinyltransferase: dapD (NEJAP_3130).
N-Succinyl-LL-2,6-diaminoheptanedioate <=> N-Succinyl-2-L-amino-6-oxoheptanedioate. N-Succinyl-LL-2,6-diaminoheptanedioate + 2-Oxoglutarate <=> N-Succinyl-2-L-amino-6-oxoheptanedioate + L-Glutamate (R04475, EC 2.6.1.17). Catalysed by acetylornithine/N-succinyldiaminopimelate aminotransferase: NEJAP_2683; N-succinyldiaminopimelate aminotransferase: dapC (NEJAP_3128).
3-Sulfocatechol <=> 2-Hydroxymuconate. 3-Sulfocatechol + Oxygen + H2O <=> 2-Hydroxymuconate + Sulfite (R07795, EC 1.13.11.2). Catalysed by catechol 2,3-dioxygenase: dmpB.
Ethanol <=> Acetaldehyde. Ethanol + 2 Ferricytochrome c <=> 2 Ferrocytochrome c + Acetaldehyde + 2 H+ (R05198, EC 1.1.2.8). Catalysed by alcohol dehydrogenase (cytochrome c): exaA (NEJAP_0088).
2-Chloroethanol <=> Chloroacetaldehyde. 2-Chloroethanol + 2 Ferricytochrome c <=> Chloroacetaldehyde + 2 Ferrocytochrome c + 2 H+ (R05285, EC 1.1.2.8). Catalysed by alcohol dehydrogenase (cytochrome c): exaA.
Chloroacetaldehyde <=> Chloroacetic acid. Chloroacetaldehyde + NAD+ + H2O <=> Chloroacetic acid + NADH + H+ (R05286, EC 1.2.1.3). Catalysed by aldehyde dehydrogenase (NAD+): NEJAP_1805, NEJAP_2452.
Chloroacetic acid <=> Glycolate. Chloroacetic acid + H2O <=> Glycolate + Hydrochloric acid (R05287, EC 3.8.1.2). Catalysed by 2-haloacid dehalogenase: NEJAP_0125.
trans-3-Chloro-2-propene-1-ol <=> trans-3-Chloroallyl aldehyde. trans-3-Chloro-2-propene-1-ol + NAD+ <=> trans-3-Chloroallyl aldehyde + NADH + H+ (R05233, EC 1.1.1.1). Catalysed by S-(hydroxymethyl)glutathione dehydrogenase / alcohol dehydrogenase: frmA.
trans-3-Chloroallyl aldehyde <=> trans-3-Chloroacrylic acid. trans-3-Chloroallyl aldehyde + H2O <=> trans-3-Chloroacrylic acid + 2 H+ (R05237, EC 1.2.1.3). Catalysed by aldehyde dehydrogenase (NAD+): NEJAP_1805, NEJAP_2452.
cis-3-Chloro-2-propene-1-ol <=> cis-3-Chloroallyl aldehyde. cis-3-Chloro-2-propene-1-ol + NAD+ <=> cis-3-Chloroallyl aldehyde + NADH + H+ (R05234, EC 1.1.1.1). Catalysed by S-(hydroxymethyl)glutathione dehydrogenase / alcohol dehydrogenase: frmA.
cis-3-Chloroallyl aldehyde <=> cis-3-Chloroacrylic acid. cis-3-Chloroallyl aldehyde + H2O <=> cis-3-Chloroacrylic acid + 2 H+ (R05238, EC 1.2.1.3). Catalysed by aldehyde dehydrogenase (NAD+): NEJAP_1805, NEJAP_2452.
3-Vinylcatechol <=> 2-Hydroxy-6-oxoocta-2,4,7-trienoate. 3-Vinylcatechol + Oxygen <=> 2-Hydroxy-6-oxoocta-2,4,7-trienoate (R05404, EC 1.13.11.2). Catalysed by catechol 2,3-dioxygenase: dmpB.
Benzoylacetyl-CoA <=> Benzoyl-CoA. Benzoylacetyl-CoA + CoA <=> Benzoyl-CoA + Acetyl-CoA (R05506, EC 2.3.1.16). Catalysed by acetyl-CoA acyltransferase: NEJAP_3183.
3-(3-Hydroxyphenyl)propanoic acid <=> 3-(2,3-Dihydroxyphenyl)propanoate. 3-(3-Hydroxyphenyl)propanoic acid + Oxygen + NADH + H+ <=> 3-(2,3-Dihydroxyphenyl)propanoate + H2O + NAD+ (R06786, EC 1.14.13.127). Catalysed by 3-(3-hydroxy-phenyl)propionate hydroxylase: mhpA.
4-Chlorocatechol <=> 5-Chloro-2-hydroxymuconic semialdehyde. 4-Chlorocatechol + Oxygen <=> 5-Chloro-2-hydroxymuconic semialdehyde (R05406, EC 1.13.11.2). Catalysed by catechol 2,3-dioxygenase: dmpB.
Lactoyl-CoA <=> (S)-Lactate. Lactoyl-CoA + Acetate <=> (S)-Lactate + Acetyl-CoA (R05508, EC 2.8.3.1). Catalysed by propionate CoA-transferase: pct (NEJAP_3216).
1-Hydroxymethylnaphthalene <=> 1-Naphthaldehyde. 1-Hydroxymethylnaphthalene + NAD+ <=> 1-Naphthaldehyde + NADH + H+ (R06917, EC 1.1.1.1). Catalysed by S-(hydroxymethyl)glutathione dehydrogenase / alcohol dehydrogenase: frmA.
(2-Naphthyl)methanol <=> 2-Naphthaldehyde. (2-Naphthyl)methanol + NAD+ <=> 2-Naphthaldehyde + NADH + H+ (R06927, EC 1.1.1.1). Catalysed by S-(hydroxymethyl)glutathione dehydrogenase / alcohol dehydrogenase: frmA.
2-Phenylacetamide <=> Phenylacetic acid. 2-Phenylacetamide + H2O <=> Phenylacetic acid + Ammonia (R02540, EC 3.5.1.4). Catalysed by amidase: NEJAP_0113.
3-Hydroxy-5-oxohexanoate <=> 3-Hydroxy-5-oxohexanoyl-CoA. 3-Hydroxy-5-oxohexanoate + Acetyl-CoA <=> 3-Hydroxy-5-oxohexanoyl-CoA + Acetate (R07832, EC 2.8.3.8). Catalysed by acetate CoA/acetoacetate CoA-transferase alpha subunit: atoD (NEJAP_0615); acetate CoA/acetoacetate CoA-transferase beta subunit: atoA (NEJAP_0614).
Benzamide <=> Benzoate. Benzamide + H2O <=> Benzoate + Ammonia (R05590, EC 3.5.1.4). Catalysed by amidase: NEJAP_0113.
Trinitrotoluene <=> 4-Hydroxylamino-2,6-dinitrotoluene. Trinitrotoluene + 2 NADPH + 2 H+ <=> 4-Hydroxylamino-2,6-dinitrotoluene + 2 NADP+ + H2O (R08014, EC 1.-.-.-). Catalysed by N-ethylmaleimide reductase: nemA (NEJAP_2447).
Trinitrotoluene <=> 4-Hydroxylamino-2,6-dinitrotoluene. Trinitrotoluene + 2 NADH + 2 H+ <=> 4-Hydroxylamino-2,6-dinitrotoluene + 2 NAD+ + H2O (R08017, EC 1.-.-.-). Catalysed by N-ethylmaleimide reductase: nemA.
Trinitrotoluene <=> 2-Hydroxylamino-4,6-dinitrotoluene. Trinitrotoluene + 2 NADH + 2 H+ <=> 2-Hydroxylamino-4,6-dinitrotoluene + 2 NAD+ + H2O (R08042, EC 1.-.-.-). Catalysed by N-ethylmaleimide reductase: nemA.
3,24-Dioxocholest-4-en-26-oyl-CoA <=> 3-Oxochol-4-en-24-oyl-CoA. 3,24-Dioxocholest-4-en-26-oyl-CoA + CoA <=> 3-Oxochol-4-en-24-oyl-CoA + Propanoyl-CoA (R13467, EC 2.3.1.16). Catalysed by acetyl-CoA acyltransferase: NEJAP_3183.
3,22-Dioxochol-4-en-24-oyl-CoA <=> 3-Oxopregnene-20-carboxyl-CoA. 3,22-Dioxochol-4-en-24-oyl-CoA + CoA <=> 3-Oxopregnene-20-carboxyl-CoA + Acetyl-CoA (R13471, EC 2.3.1.16). Catalysed by acetyl-CoA acyltransferase: NEJAP_3183.
3-[(3aS,4S,5R,7aS)-5-Hydroxy-7a-methyl-1-oxooctahydro-1H-inden-4-yl]-3-oxopropanoyl-CoA <=> (3aS,4S,5R,7aS)-5-Hydroxy-7a-methyl-1-oxooctahydro-1H-indene-4-carboxyl-CoA + Acetyl-CoA. 3-[(3aS,4S,5R,7aS)-5-Hydroxy-7a-methyl-1-oxooctahydro-1H-inden-4-yl]-3-oxopropanoyl-CoA + CoA <=> (3aS,4S,5R,7aS)-5-Hydroxy-7a-methyl-1-oxooctahydro-1H-indene-4-carboxyl-CoA + Acetyl-CoA (R13479, EC 2.3.1.16). Catalysed by acetyl-CoA acyltransferase: NEJAP_3183.
9-Carboxy-6-methyl-3,7-dioxononanoyl-CoA <=> 7-Carboxy-4-methyl-5-oxoheptanoyl-CoA. 9-Carboxy-6-methyl-3,7-dioxononanoyl-CoA + CoA <=> 7-Carboxy-4-methyl-5-oxoheptanoyl-CoA + Acetyl-CoA (R13483, EC 2.3.1.16). Catalysed by acetyl-CoA acyltransferase: NEJAP_3183.

Other genes on the map:
NEJAP_1783: CoA transferase [K01796; EC 5.1.99.4]
NEJAP_2532: carnitine dehydratase [K01796; EC 5.1.99.4]
fdx (NEJAP_3038): ferredoxin, 2Fe-2S [K04755]

Modules complete in this genome:
Ectoine biosynthesis, aspartate => ectoine (M00033)
Pentose phosphate pathway, non-oxidative phase, fructose-6P => ribose-5P (M00007)
Homoprotocatechuate degradation, homoprotocatechuate => 2-oxohept-3-enedioate (M00533)
Benzene degradation, benzene => catechol (M00548)
Dissimilatory nitrate reduction, nitrate => ammonia (M00530)
Sulfur oxidation, SOX system, thiosulfate => sulfate (M00595)
Catechol meta-cleavage, catechol => acetyl-CoA / 4-methylcatechol => propanoyl-CoA (M00569)
Phosphate acetyltransferase-acetate kinase pathway, acetyl-CoA => acetate (M00579)
CAM (Crassulacean acid metabolism), dark (M00168)
Methylcitrate cycle (M00982)
